One subsystem of bin_017 (David-Lee86/min-com-choc), a genome-scale metabolic model of an organism or community that the file does not name: 9 reactions and 3 genes.

1. Uridine triphosphate pyrophosphohydrolase
   UTP + H2O => UMP + diphosphate + H+  (cytosol)
   Genes: (bin_017_contig3_25004_25360_+) or (bin_017_contig4_39685_40488_-) or (bin_017_contig3_24558_25004_+)

2. Uridine 5'-monophosphate phosphohydrolase
   UMP + H2O => uridine + phosphate  (cytosol)

3. RXN-18070
   uridine + UDP-N-acetylgalactosamine-5,6-ene => UDP-N-acetyl-tunicaminyl-uracil  (cytosol)

4. RXN-18071
   UDP-N-acetyl-tunicaminyl-uracil + H2O => N-acetyl-tunicaminyl-uracil + UDP + H+  (cytosol)

5. RXN-18072
   UDP-N-acetyl-α-D-glucosamine + N-acetyl-tunicaminyl-uracil => N-acetyl-D-glucosaminyl-N-acetyl-tunicaminyl-uracil + UDP + H+  (cytosol)

6. RXN-18073
   N-acetyl-D-glucosaminyl-N-acetyl-tunicaminyl-uracil + H2O => N-acetyl-D-glucosaminyl-tunicaminyl-uracil + acetate  (cytosol)

7. RXN-18074
   an acyl-[acyl-carrier protein] + N-acetyl-D-glucosaminyl-tunicaminyl-uracil => a tunicamycin + a soluble [acyl-carrier protein] + H+  (cytosol)

8. RXN-18068
   UDP-N-acetyl-α-D-glucosamine => UDP-6-deoxy-5,6-ene-N-acetyl-D-glucosamine + H2O  (cytosol)

9. RXN-18069
   UDP-6-deoxy-5,6-ene-N-acetyl-D-glucosamine => UDP-N-acetylgalactosamine-5,6-ene  (cytosol)

Subsystem: tunicamycin biosynthesis